Glycine and Serine Metabolism in an organism or community that the file does not name
Subsystem of E. coli iJR904 (bioasp/meneco-pp), a genome-scale metabolic model of an organism or community that the file does not name. It holds 13 reactions.
The model file names no subsystems; reactions are grouped by the subsystem or pathway that their identifiers have in BiGG, VMH, KEGG or MetaCyc, so a group may be only a fragment of its pathway.

reaction | equation | compartment | EC | gene rule | PMID
DSERDHr: D-serine dehydrogenase | NADP+ + ser-D ⇌ H+ + NADPH + 2-Aminomalonate semialdehyde | cytosol | - | - | -
LSERDHr: L-serine dehydrogenase | NADP+ + ser-L ⇌ H+ + NADPH + 2-Aminomalonate semialdehyde | cytosol | 1.1.1.276 | - | -
GLYCK2: Glycerate kinase | ATP C10H12N5O13P3 + (R)-Glycerate → ADP C10H12N5O10P2 + H+ + D-Glycerate 2-phosphate | cytosol | 2.7.1.165, 2.7.1.31 | - | -
MTRPOX: N-methyltryptophan oxidase | N-Methyltryptophan + H2O + O2 → trp-L + Hydrogen peroxide + Formaldehyde | cytosol | 1.5.3.2 | - | -
PGCD: Phosphoglycerate dehydrogenase | 3-Phospho-D-glycerate + NAD+ → H+ + 3-Phosphohydroxypyruvate + NADH | cytosol | 1.1.1.95 | - | -
PSERT: Phosphoserine transaminase | 3-Phosphohydroxypyruvate + glu-L → 2-Oxoglutarate + pser-L | cytosol | 2.6.1.52 | - | -
PSP_L: Phosphoserine phosphatase (L-serine) | H2O + pser-L → ser-L + Phosphate | cytosol | 3.1.3.3 | - | -
GHMT2r: Glycine hydroxymethyltransferase, reversible | ser-L + 5,6,7,8-Tetrahydrofolate ⇌ 5,10-Methylenetetrahydrofolate + H2O + Glycine | cytosol | 2.1.2.1 | - | -
GLYAT: Glycine C-acetyltransferase | Acetyl-CoA + Glycine ⇌ L-2-Amino-3-oxobutanoate + CoA | cytosol | 2.3.1.29, 2.3.1.37 | - | -
PSP_Lpp: Phospho-L-serine phosphatase (periplasmic) | H2O + pser-L → Phosphate + ser-L | periplasm | 3.1.3.3 | - | -
SARCOX: Sarcosine oxidase | H2O + O2 + Sarcosine C3H7NO2 → Hydrogen peroxide + Formaldehyde + Glycine | cytosol | 1.5.3.1 | - | -
SERD_D: D-serine deaminase | ser-D → Pyruvate + Ammonium | cytosol | 4.3.1.18 | - | -
THRD: L-threonine dehydrogenase | NAD+ + thr-L → L-2-Amino-3-oxobutanoate + H+ + NADH | cytosol | 1.1.1.103 | - | -